Veillonella sp. 6_1_27 (cgj-tang/MAMBO_MCMC_run): Oxidative Phosphorylation
Organism: Veillonella sp.
12 reactions and 14 genes.
The model file names no subsystems; reactions are grouped by the subsystem or pathway that their identifiers have in BiGG, VMH, KEGG or MetaCyc, so a group may be only a fragment of its pathway.

- ATP [cytosol] + calcium(2+) [extracellular] + H2O [cytosol] => ADP [cytosol] + calcium(2+) [cytosol] + H+ [cytosol] + phosphate [cytosol]. calcium transport via ABC system (EC 3.6.3, 3.6.3.8), no gene assigned.
- 2 H+ [cytosol] + 0.5 O2 [cytosol] + Ubiquinol-8 [cytosol] => H2O [cytosol] + 2 H+ [extracellular] + Ubiquinone-8 [cytosol]. cytochrome oxidase bd (ubiquinol-8: 2 protons) (EC 1.10.3.14), encoded by 0000000.0.peg.1003 or (0000000.0.peg.1875 and 0000000.0.peg.1876 and 0000000.0.peg.1877).
- Hydrogen [cytosol] + 2 H+ [cytosol] + Ubiquinone-8 [cytosol] => 2 H+ [extracellular] + Ubiquinol-8 [cytosol]. hydrogenase (ubiquinone-8: 2 protons) (EC 1.12.99.6), encoded by 0000000.0.peg.1877 or (0000000.0.peg.565 and 0000000.0.peg.566).
- 2-Demethylmenaquinone 8 + Hydrogen => 2-Demethylmenaquinol 8 in the cytosol. Hydrogenase (Demethylmenaquinone-8: 2 protons) (EC 1.12.99.6), encoded by 0000000.0.peg.565 and 0000000.0.peg.566.
- (S)-lactate + Ubiquinone-8 => pyruvate + Ubiquinol-8 in the cytosol. L-Lactate dehydrogenase (ubiquinone) (EC 1.1.2.3), encoded by 0000000.0.peg.1857.
- H2O + pyruvate + Ubiquinone-8 => acetate + CO2 + Ubiquinol-8 in the cytosol. pyruvate oxidase (EC 1.2.2.2), encoded by 0000000.0.peg.340.
- 2 H+ [cytosol] + Nitrate [cytosol] + Ubiquinol-8 [cytosol] => H2O [cytosol] + 2 H+ [extracellular] + Nitrite [cytosol] + Ubiquinone-8 [cytosol]. Nitrate reductase (Ubiquinol-8) (EC 1.7.99.4), encoded by 0000000.0.peg.1579 and 0000000.0.peg.1580 and 0000000.0.peg.1581 and 0000000.0.peg.1582.
- FADH2 + Ubiquinone-8 <=> FAD + Ubiquinol-8 in the cytosol. succinate dehyrdogenase (EC 1.3.99.1), encoded by 0000000.0.peg.1001 and 0000000.0.peg.1002.
- Fumarate + Ubiquinol-8 => Ubiquinone-8 + Succinate in the cytosol. fumarate reductase (EC 1.3.99.1), no gene assigned.
- Ubiquinone-8 + Succinate => Fumarate + Ubiquinol-8 in the cytosol. succinate dehydrogenase (irreversible) (EC 1.3.5.2), encoded by 0000000.0.peg.1001 and 0000000.0.peg.1002.
- (S)-lactate + Menaquinone 8 => Menaquinol 8 + pyruvate in the cytosol. L-Lactate dehydrogenase (menaquinone) (EC 1.1.2.3), encoded by 0000000.0.peg.1857.
- 2 H+ [cytosol] + Menaquinol 8 [cytosol] + Nitrate [cytosol] => H2O [cytosol] + 2 H+ [extracellular] + Menaquinone 8 [cytosol] + Nitrite [cytosol]. Nitrate reductase (Menaquinol-8) (EC 1.7.99.4), encoded by 0000000.0.peg.1579 and 0000000.0.peg.1580 and 0000000.0.peg.1581 and 0000000.0.peg.1582.